Lysine biosynthesis in an organism or community that the file does not name
Subsystem of NT5009 (franciscozorrilla/melanie_screen_GEMs), a genome-scale metabolic model of an organism or community that the file does not name. It holds 3 reactions and 1 gene.
The model file names no subsystems; reactions are grouped by the subsystem or pathway that their identifiers have in BiGG, VMH, KEGG or MetaCyc, so a group may be only a fragment of its pathway.

- Acetyl-CoA + H2O + 2,3,4,5-Tetrahydrodipicolinate → CoA + N-Acetyl-L-2-amino-6-oxopimelate in the cytosol. L-2,3,4,5-tetrahydrodipicolinate N2-acetyltransferase (EC 2.3.1.89), no gene assigned.
- L-Glutamate + N-Acetyl-L-2-amino-6-oxopimelate ⇌ 2-Oxoglutarate + N6-Acetyl-LL-2,6-diaminoheptanedioate in the cytosol. E N-acetyl-L,L-diaminopimelate aminotransferase (EC 2.6.1.-), encoded by CP001107_1_1399.
- H2O + N6-Acetyl-LL-2,6-diaminoheptanedioate ⇌ LL-2,6-Diaminoheptanedioate + Acetate in the cytosol. N-acetyl-L,L-diaminopimelate deacetylase (EC 3.5.1.47), no gene assigned.